Cardiolipin Biosynthesis CL(8:0/i-13:0/i-13:0/a-17:0) (SMP0432916)

Organism: Mus musculus
Category: Metabolite Pathway / Metabolic

Summary:
Cardiolipin (CL) is an important component of the inner mitochondrial membrane where it constitutes about 20% of the total lipid composition. It is essential for the optimal function of numerous enzymes that are involved in mitochondrial energy metabolism (Wikipedia). Cardiolipin biosynthesis occurs mainly in the mitochondria, but there also exists an alternative synthesis route for CDP-diacylglycerol that takes place in the endoplasmic reticulum. This second route may supplement this pathway. All membrane-localized enzymes are coloured dark green in the image. First, dihydroxyacetone phosphate (or glycerone phosphate) from glycolysis is used by the cytosolic enzyme glycerol-3-phosphate dehydrogenase [NAD(+)] to synthesize sn-glycerol 3-phosphate. Second, the mitochondrial outer membrane enzyme glycerol-3-phosphate acyltransferase esterifies an acyl-group to the sn-1 position of sn-glycerol 3-phosphate to form 1-acyl-sn-glycerol 3-phosphate (lysophosphatidic acid or LPA). Third, the enzyme 1-acyl-sn-glycerol-3-phosphate acyltransferase converts LPA into phosphatidic acid (PA or 1,2-diacyl-sn-glycerol 3-phosphate) by esterifying an acyl-group to the sn-2 position of the glycerol backbone. PA is then transferred to the inner mitochondrial membrane to continue cardiolipin synthesis. Fourth, magnesium-dependent phosphatidate cytidylyltransferase catalyzes the conversion of PA into CDP-diacylglycerol. Fifth, CDP-diacylglycerol--glycerol-3-phosphate 3-phosphatidyltransferase synthesizes phosphatidylglycerophosphate (PGP). Sixth, phosphatidylglycerophosphatase and protein-tyrosine phosphatase dephosphorylates PGP to form phosphatidylglycerol (PG). Last, cardiolipin synthase catalyzes the synthesis of cardiolipin by transferring a phosphatidyl group from a second CDP-diacylglycerol to PG. It requires a divalent metal cation cofactor.

References:
PMID 3027100, PMID 3755721, PMID 3015943, PMID 1721057, PMID 16682971, PMID 16141072